One subsystem of ARA (lmarmiesse/TIMViz), a genome-scale metabolic model of Arabidopsis thaliana: 5 reactions and 2 genes.

- ATP + 4-methyl-5-(β-hydroxyethyl)thiazole -> H+ + ADP + 4-methyl-5-(2-phosphonooxyethyl)thiazole in the cytosol. THIAZOLSYN3-RXN (EC 2.7.1.50), encoded by AT3G24030.
- H+ + 4-amino-2-methyl-5-diphosphomethylpyrimidine + 4-methyl-5-(2-phosphonooxyethyl)thiazole -> diphosphate + thiamin phosphate in the cytosol. THI-P-SYN-RXN (EC 2.5.1.3), encoded by TH1 [AT1G22940] or TH1 [AT1G22940].
- ATP + thiamin phosphate -> ADP + thiamin diphosphate in the cytosol. THI-P-KIN-RXN (EC 2.7.4.16), no gene assigned.
- ATP + hydroxymethylpyrimidine -> H+ + 4-amino-2-methyl-5-phosphomethylpyrimidine + ADP in the cytosol. OHMETPYRKIN-RXN (EC 2.7.1.49), encoded by TH1 [AT1G22940].
- 4-amino-2-methyl-5-phosphomethylpyrimidine + ATP -> ADP + 4-amino-2-methyl-5-diphosphomethylpyrimidine in the cytosol. PYRIMSYN3-RXN (EC 2.7.4.7), encoded by TH1 [AT1G22940] or TH1 [AT1G22940].

Genes: TH1, AT3G24030

Subsystem: thiamin salvage II